A KEGG organism pathway
Organism: Lactobacillus amylovorus GRL 1112 (Prokaryotes > Bacteria > Bacilli > Lactobacillus)
Projected from a reference pathway through KEGG orthologs, so not all of it need apply to this organism.

Reaction sequence 1:
1) beta-D-Glucose 6-phosphate => D-Glucono-1,5-lactone 6-phosphate. beta-D-Glucose 6-phosphate + NADP+ <=> D-Glucono-1,5-lactone 6-phosphate + NADPH + H+ (R02736, EC 1.1.1.363, 1.1.1.49). Catalysed by glucose-6-phosphate 1-dehydrogenase: LA2_02145. Alternatively: beta-D-Glucose 6-phosphate + NAD+ <=> D-Glucono-1,5-lactone 6-phosphate + NADH + H+ (R10907, EC 1.1.1.363). Catalysed by glucose-6-phosphate 1-dehydrogenase: LA2_02145.
2) D-Glucono-1,5-lactone 6-phosphate => 6-Phospho-D-gluconate. D-Glucono-1,5-lactone 6-phosphate + H2O <=> 6-Phospho-D-gluconate (R02035, EC 3.1.1.31). Catalysed by 6-phosphogluconolactonase: LA2_03375.
3) 6-Phospho-D-gluconate => D-Ribulose 5-phosphate. 6-Phospho-D-gluconate + NADP+ <=> D-Ribulose 5-phosphate + CO2 + NADPH + H+ (R01528, EC 1.1.1.44). Catalysed by 6-phosphogluconate dehydrogenase: LA2_10760. Alternatively: 6-Phospho-D-gluconate + NAD+ <=> D-Ribulose 5-phosphate + CO2 + NADH + H+ (R10221, EC 1.1.1.343). Catalysed by 6-phosphogluconate dehydrogenase: LA2_10760.

Reaction sequence 2 (genes listed for only part of it):
1) beta-D-Glucose 6-phosphate => D-Glucono-1,5-lactone 6-phosphate. Reaction R02736 (LA2_02145), as in step 1 of reaction sequence 1. Alternatively: Reaction R10907 (LA2_02145), as in step 1 of reaction sequence 1.
2) D-Glucono-1,5-lactone 6-phosphate => 6-Phospho-D-gluconate. Reaction R02035 (LA2_03375), as in step 2 of reaction sequence 1.
3) 6-Phospho-D-gluconate => D-Ribulose 5-phosphate. Reaction R01528 (LA2_10760), as in step 3 of reaction sequence 1. Alternatively: Reaction R10221 (LA2_10760), as in step 3 of reaction sequence 1.
4) D-Ribulose 5-phosphate <=> D-Xylulose 5-phosphate (R01529, EC 5.1.3.1). Catalysed by ribulose-phosphate 3-epimerase: LA2_07405.
5) From the product of step 3: D-Ribulose 5-phosphate <=> D-Ribose 5-phosphate. D-Ribose 5-phosphate <=> D-Ribulose 5-phosphate (R01056, EC 5.3.1.6). Catalysed by ribose 5-phosphate isomerase A: LA2_03090.
6) D-Ribose 5-phosphate + D-Xylulose 5-phosphate <=> Sedoheptulose 7-phosphate + D-Glyceraldehyde 3-phosphate. Reaction R01641. No gene is listed for this step.
7) Sedoheptulose 7-phosphate + D-Glyceraldehyde 3-phosphate <=> D-Erythrose 4-phosphate + D-Fructose 6-phosphate. Reaction R08575. No gene is listed for this step.
8) D-Erythrose 4-phosphate + D-Xylulose 5-phosphate <=> D-Fructose 6-phosphate + D-Glyceraldehyde 3-phosphate. Reaction R01067. No gene is listed for this step.
9) D-Fructose 6-phosphate <=> alpha-D-Glucose 6-phosphate. alpha-D-Glucose 6-phosphate <=> D-Fructose 6-phosphate (R13199, EC 5.3.1.9). Catalysed by glucose-6-phosphate isomerase: pgi (LA2_03985).
10) alpha-D-Glucose 6-phosphate <=> beta-D-Glucose 6-phosphate (R02739, EC 5.3.1.9). Catalysed by glucose-6-phosphate isomerase: pgi.

Reaction sequence 3 (genes listed for only part of it):
1) D-Ribulose 5-phosphate + Formaldehyde <=> D-arabino-Hex-3-ulose 6-phosphate. Reaction R05338. No gene is listed for this step.
2) D-arabino-Hex-3-ulose 6-phosphate <=> D-Fructose 6-phosphate. Reaction R05339. No gene is listed for this step.
3) D-Fructose 6-phosphate => D-Fructose 1,6-bisphosphate. ATP + D-Fructose 6-phosphate <=> ADP + D-Fructose 1,6-bisphosphate (R00756, EC 2.7.1.11). Catalysed by 6-phosphofructokinase 1: LA2_04985.
4) D-Fructose 1,6-bisphosphate <=> D-Glyceraldehyde 3-phosphate. D-Fructose 1,6-bisphosphate <=> Glycerone phosphate + D-Glyceraldehyde 3-phosphate (R01068, EC 4.1.2.13). Catalysed by fructose-bisphosphate aldolase, class II: LA2_09055.

Further reactions:
  D-Ribose 5-phosphate <=> 5-Phospho-alpha-D-ribose 1-diphosphate. ATP + D-Ribose 5-phosphate <=> AMP + 5-Phospho-alpha-D-ribose 1-diphosphate (R01049, EC 2.7.6.1). Catalysed by ribose-phosphate pyrophosphokinase: LA2_00740, LA2_01260.
  D-Xylulose 5-phosphate => D-Glyceraldehyde 3-phosphate. D-Xylulose 5-phosphate + Orthophosphate <=> Acetyl phosphate + D-Glyceraldehyde 3-phosphate + H2O (R01621, EC 4.1.2.9). Catalysed by xylulose-5-phosphate/fructose-6-phosphate phosphoketolase: LA2_03130.
  alpha-D-Glucose 6-phosphate <=> beta-D-Fructose 6-phosphate (R02740, EC 5.3.1.9). Catalysed by glucose-6-phosphate isomerase: pgi.
  D-Gluconic acid => 6-Phospho-D-gluconate. ATP + D-Gluconic acid <=> ADP + 6-Phospho-D-gluconate (R01737, EC 2.7.1.12). Catalysed by gluconokinase: LA2_01830.
  D-Ribose <=> D-Ribose 5-phosphate. ATP + D-Ribose <=> ADP + D-Ribose 5-phosphate (R01051, EC 2.7.1.15). Catalysed by ribokinase: LA2_03085.
  alpha-D-Ribose 1-phosphate <=> D-Ribose 5-phosphate (R01057, EC 5.4.2.2). Catalysed by phosphoglucomutase: LA2_03535.
  2-Deoxy-D-ribose 5-phosphate <=> D-Glyceraldehyde 3-phosphate. 2-Deoxy-D-ribose 5-phosphate <=> D-Glyceraldehyde 3-phosphate + Acetaldehyde (R01066, EC 4.1.2.4). Catalysed by deoxyribose-phosphate aldolase: LA2_08690.
  Deoxyribose <=> 2-Deoxy-D-ribose 5-phosphate. 2-Deoxy-D-ribose 5-phosphate + ADP <=> Deoxyribose + ATP (R02750, EC 2.7.1.15). Catalysed by ribokinase: LA2_03085.

The pathway described above: Pentose phosphate pathway - Lactobacillus amylovorus GRL 1112
KEGG pathway lam00030
Class: Metabolism > Carbohydrate metabolism

The pentose phosphate pathway is a process of glucose turnover that produces NADPH as reducing equivalents and pentoses as essential parts of nucleotides. There are two different phases in the pathway. One is irreversible oxidative phase in which glucose-6P is converted to ribulose-5P by oxidative decarboxylation, and NADPH is generated. The other is reversible non-oxidative phase in which phosphorylated sugars are interconverted to generate xylulose-5P, ribulose-5P, and ribose-5P. Phosphoribosyl pyrophosphate (PRPP) formed from ribose-5P is an activated compound used in the biosynthesis of histidine and purine/pyrimidine nucleotides. This pathway map also shows the Entner-Doudoroff pathway where 6-P-gluconate is dehydrated and then cleaved into pyruvate and glyceraldehyde-3P.

Modules complete in this genome:
  PRPP biosynthesis, ribose-5P => PRPP (M00005)
  Pentose phosphate pathway, oxidative phase, glucose-6P => ribulose-5P (M00006)
